BiGGr 562_50524: Intracellular demand
Organism: Escherichia coli (genome 562.50524)
6 reactions.
The model file names no subsystems; reactions are grouped by the subsystem or pathway that their identifiers have in BiGG, VMH, KEGG or MetaCyc, so a group may be only a fragment of its pathway.

Boundary reactions, cytosol, leaves the system: S-adenosyl-4-methylthio-2-oxobutanoate; 5-deoxy-D-ribose; oxamate; ammonioacetaldehyde; p-cresol; (2R,4S)-2-methyltetrahydrofuran-2,3,3,4-tetrol.